Folate biosynthesis in an organism or community that the file does not name
Subsystem of SRR9220388.asm1 (Gibbons-Lab/2021_microbiome_course_data), a genome-scale metabolic model of an organism or community that the file does not name. It holds 5 reactions and 5 genes.
The model file names no subsystems; reactions are grouped by the subsystem or pathway that their identifiers have in BiGG, VMH, KEGG or MetaCyc, so a group may be only a fragment of its pathway.

- Folate + H+ + NADH -> 7,8-Dihydrofolate + NAD+ in the cytosol. Dihydrofolate:NAD+ oxidoreductase (EC 1.5.1.3), encoded by k141_460_30 or k141_523_88. KEGG R02235; MetaNetX MNXR97399.
- Dihydroneopterin -> 2 Amino 4 hydroxy 6 hydroxymethyl 7 8 dihydropteridine + Glycolaldehyde in the cytosol. Dihydroneopterin aldolase, encoded by k141_2889_92 or k141_3650_1. MetaNetX MNXR138235.
- 2 Amino 4 hydroxy 6 hydroxymethyl 7 8 dihydropteridine + 4-Aminobenzoate -> Dihydropteroate + H2O in the cytosol. Dihydropteroate synthase, encoded by k141_2889_205. MetaNetX MNXR142732.
- Folate + 2 H+ + 2 NADH -> 2 NAD+ + 5,6,7,8-Tetrahydrofolate in the cytosol. 5,6,7,8-Tetrahydrofolate:NAD+ oxidoreductase (EC 1.5.1.3), encoded by k141_460_30 or k141_523_88. KEGG R00937; MetaNetX MNXR104809.
- Folate + 2 H+ + 2 NADPH -> 2 NADP+ + 5,6,7,8-Tetrahydrofolate in the cytosol. 5,6,7,8-Tetrahydrofolate:NADP+ oxidoreductase (EC 1.5.1.3), encoded by k141_460_30 or k141_523_88. KEGG R00940; MetaNetX MNXR104810.